Galactose metabolism in Paenibacillus larvae subsp. larvae DSM 25430
Subsystem of KBase model GCF_000511405.1, a genome-scale metabolic model of Paenibacillus larvae subsp. larvae DSM 25430. It holds 8 reactions and 15 genes.
The model file names no subsystems; reactions are grouped by the subsystem or pathway that their identifiers have in BiGG, VMH, KEGG or MetaCyc, so a group may be only a fragment of its pathway.

- ATP + D-Tagatose 6-phosphate ⇌ ADP + H+ + D-Tagatose 1,6-biphosphate in the cytosol. ATP:D-tagatose-6-phosphate 1-phosphotransferase (EC 2.7.1.11, 2.7.1.144, 2.7.1.56), encoded by (ERIC2_RS08070 and ERIC2_RS17590 and ERIC2_RS05895) or ERIC2_RS05625.
- D-Tagatose 1,6-biphosphate ⇌ Glycerone-phosphate + Glyceraldehyde3-phosphate in the cytosol. D-tagatose 1,6-bisphosphate D-glyceraldehyde-3-phosphate-lyase (glycerone-phosphate-forming) (EC 4.1.2.40), encoded by ERIC2_RS00915 and ERIC2_RS08060 and ERIC2_RS05900.
- UDP-glucose ⇌ UDP-galactose in the cytosol. UDPglucose 4-epimerase (EC 5.1.3.2), encoded by ERIC2_RS13910 and ERIC2_RS00960 and ERIC2_RS13920 and ERIC2_RS01430 and ERIC2_RS09670 and ERIC2_RS19200.
- UTP + D-Galactose 1-phosphate ⇌ PPi + UDP-galactose in the cytosol. UTP:alpha-D-galactose-1-phosphate uridylyltransferase (EC 2.7.7.10), encoded by ERIC2_RS19195.
- H2O + Stachyose → Galactose + Melitose in the cytosol. a-galactosidase (stachyose) (EC 3.2.1.22), encoded by ERIC2_RS05415.
- H2O + Melibiose ⇌ D-Glucose + Galactose in the cytosol. melibiose galactohydrolase (EC 3.2.1.22), encoded by ERIC2_RS05415.
- H2O + Melitose → Sucrose + Galactose in the cytosol. Raffinose galactohydrolase (EC 3.2.1.22), encoded by ERIC2_RS05415.
- H2O + Manninotriose → Galactose + Melibiose in the cytosol. rxn03838 (EC 3.2.1.22), encoded by ERIC2_RS05415.